One subsystem of AGORA2 Lactobacillus jensenii 1153, a genome-scale metabolic model of Lactobacillus jensenii 1153, version 2.01: 18 reactions and 2 genes.
Reactions are grouped by the subsystem they have in other AGORA2 strains.

- L-alanyl-L-aspartate + H2O <=> L-alanine + L-aspartate in the cytoplasm. Hydrolysis of L-alanyl-L-aspartate (EC 3.4.11.23), encoded by g.1482.peg.655 or g.1482.peg.959.
- L-alanyl-L-glutamine + H2O <=> L-alanine + L-glutamine in the cytoplasm. Hydrolysis of L-alanyl-L-glutamine (EC 3.4.11.23), encoded by g.1482.peg.655 or g.1482.peg.959.
- L-alanyl-L-glutamate + H2O <=> L-alanine + L-glutamate in the cytoplasm. Hydrolysis of L-alanyl-L-glutamate (EC 3.4.11.23), encoded by g.1482.peg.655 or g.1482.peg.959.
- L-alanylglycine + H2O <=> L-alanine + Glycine in the cytoplasm. Hydrolysis of L-alanylglycine (EC 3.4.11.23), encoded by g.1482.peg.655 or g.1482.peg.959.
- L-alanyl-L-histidine + H2O <=> L-alanine + L-histidine in the cytoplasm. Hydrolysis of L-alanyl-L-histidine (EC 3.4.11.23), encoded by g.1482.peg.655 or g.1482.peg.959.
- L-alanyl-L-leucine + H2O <=> L-alanine + L-leucine in the cytoplasm. Hydrolysis of L-alanyl-L-leucine (EC 3.4.11.23), encoded by g.1482.peg.655 or g.1482.peg.959.
- L-alanyl-L-threonine + H2O <=> L-alanine + L-threonine in the cytoplasm. Hydrolysis of L-alanyl-L-threonine (EC 3.4.11.23), encoded by g.1482.peg.655 or g.1482.peg.959.
- H2O + L-methionyl-L-alanine <=> L-alanine + L-methionine in the cytoplasm. Hydrolysis of L-methionyl-L-alanine (EC 3.4.11.23), encoded by g.1482.peg.655 or g.1482.peg.959.
- Glycyl-L-methionine + H2O <=> Glycine + L-methionine in the cytoplasm. Hydrolysis of Glycyl-L-methionine (EC 3.4.11.23), encoded by g.1482.peg.655 or g.1482.peg.959.
- Glycyl-L-asparagine + H2O <=> L-asparagine + Glycine in the cytoplasm. Hydrolysis of Glycyl-L-asparagine (EC 3.4.11.23), encoded by g.1482.peg.655 or g.1482.peg.959.
- Glycyl-L-aspartate + H2O <=> L-aspartate + Glycine in the cytoplasm. Hydrolysis of Glycyl-L-aspartate (EC 3.4.11.23), encoded by g.1482.peg.655 or g.1482.peg.959.
- Glycyl-L-glutamine + H2O <=> L-glutamine + Glycine in the cytoplasm. Hydrolysis of Glycyl-L-glutamine (EC 3.4.11.23), encoded by g.1482.peg.655 or g.1482.peg.959.
- Glycyl-L-glutamate + H2O <=> L-glutamate + Glycine in the cytoplasm. Hydrolysis of Glycyl-L-glutamate (EC 3.4.11.23), encoded by g.1482.peg.655 or g.1482.peg.959.
- Glycylleucine + H2O <=> Glycine + L-leucine in the cytoplasm. Hydrolysis of Glycylleucine (EC 3.4.11.2), encoded by g.1482.peg.655 or g.1482.peg.959.
- Glycylphenylalanine + H2O <=> Glycine + L-phenylalanine in the cytoplasm. Hydrolysis of Glycylphenylalanine (EC 3.4.11.2), encoded by g.1482.peg.655 or g.1482.peg.959.
- Glycylproline + H2O <=> Glycine + L-proline in the cytoplasm. Hydrolysis of Prolylglycine (EC 3.4.13.18), encoded by g.1482.peg.655 or g.1482.peg.959.
- Glycyl-L-tyrosine + H2O <=> Glycine + L-tyrosine in the cytoplasm. Hydrolysis of Glycyl-L-tyrosine (EC 3.4.11.23), encoded by g.1482.peg.655 or g.1482.peg.959.
- Gly-Cys + H2O => L-cysteine + Glycine in the cytoplasm. Gly-Cys aminopeptidase, encoded by g.1482.peg.655 or g.1482.peg.959.

Genes: g.1482.peg.655, g.1482.peg.959

Subsystem: Peptide metabolism